Proline, 4-hydroxyproline uptake and utilization in Ehrlichia ruminantium str. Gardel
Subsystem of Ehrlichia_ruminantium_str._Gardel_SEED_model (yw595/SEED), a genome-scale metabolic model of Ehrlichia ruminantium str. Gardel. It holds 3 reactions and 1 gene.

1. L-Glutamate 5-semialdehyde:NAD+ oxidoreductase (rxn00183), EC 1.5.1.12
   H2O + NAD + L-Glutamate5-semialdehyde <-> NADH + L-Glutamate + 2 H+  (cytosol)
   Genes: peg.667

2. trans-4-Hydroxy-L-proline:NAD+ oxidoreductase (rxn02359), EC 1.5.1.12
   FAD + trans-4-Hydroxy-L-proline <-> FADH2 + 3-Hydroxy-L-1-pyrroline-5-carboxylate  (cytosol)
   Genes: peg.667

3. Proline dehydrogenase (rxn09188), EC 1.5.99.8
   FAD + L-Proline <-> FADH2 + 1-Pyrroline-5-carboxylate  (cytosol)
   Genes: peg.667